One subsystem of phaeogem Ectocarpus sp3 FEMALE, a genome-scale metabolic model of Ectocarpus: 20 reactions and 27 genes.

reaction | equation | compartment | EC | gene rule | PMID
beta-ketoacyl-ACP synthase (2) | acetyl-CoA + a malonyl-[acp] + H+ -> an acetoacetyl-[acp] + coenzyme A + CO2 | cytosol | - | Ecto_sp3_F_contig2926_8663_1 and Ecto_sp3_F_contig15448_3796_1 | -
acetoacetyl-[acyl-carrier protein] reductase | an acetoacetyl-[acp] + NADPH + H+ -> a (3R)-3-hydroxybutanoyl-[acp] + NADP+ | cytosol | - | (Ecto_sp3_F_contig3660_10193_1 and Ecto_sp3_F_contig645_14515_1) or (Ecto_sp3_F_contig2598_7807_1) or (Ecto_sp3_F_contig6558_14614_1) or (Ecto_sp3_F_contig1894_5483_1) or (Ecto_sp3_F_contig6716_14792_1) or (Ecto_sp3_F_contig17085_4656_1) or (Ecto_sp3_F_contig1894_5483_1 and Ecto_sp3_F_contig52196_12821_1) or (Ecto_sp3_F_contig20608_6147_1) or (Ecto_sp3_F_contig6716_14792_1 and Ecto_sp3_F_contig639_14436_1) or (Ecto_sp3_F_contig52196_12821_1) or (Ecto_sp3_F_contig41017_10966_1 and Ecto_sp3_F_contig6558_14614_1) or (Ecto_sp3_F_contig821_16411_1) | -
(3R)-3-hydroxybutanoyl-[acyl-carrier-protein] hydratase | a (3R)-3-hydroxybutanoyl-[acp] -> H2O + a (2E)-but-2-enoyl-[acp] | cytosol | - | Ecto_sp3_F_contig2813_8382_1 | -
crotonyl-[acp] reductase | a (2E)-but-2-enoyl-[acp] + NADH + H+ -> a butanoyl-[acp] + NAD+ | cytosol | - | (Ecto_sp3_F_contig5063_12590_1) or (Ecto_sp3_F_contig1453_3262_1) | -
3-oxo-hexanoyl-[acyl-carrier protein] synthase | a butanoyl-[acp] + a malonyl-[acp] + H+ -> a 3-oxohexanoyl-[acp] + CO2 + a soluble [acyl-carrier protein] | cytosol | - | (Ecto_sp3_F_contig8010_16192_1) or (Ecto_sp3_F_contig2926_8662_1) or (Ecto_sp3_F_contig6630_14695_1) or (Ecto_sp3_F_contig4234_11181_1) or (Ecto_sp3_F_contig2926_8663_1) or (Ecto_sp3_F_contig4815_12194_1) or (Ecto_sp3_F_contig5524_13276_1) or (Ecto_sp3_F_contig5524_13276_1 and Ecto_sp3_F_contig2926_8662_1) or (Ecto_sp3_F_contig16151_4189_1 and Ecto_sp3_F_contig5225_12830_1 and Ecto_sp3_F_contig6630_14695_1 and Ecto_sp3_F_contig5244_12858_1) or (Ecto_sp3_F_contig11140_1010_1) | -
3-hydroxyhexanoyl-[acyl-carrier protein] reductase | a 3-oxohexanoyl-[acp] + NADPH + H+ -> a (3R)-3-hydroxyhexanoyl-[acp] + NADP+ | cytosol | - | (Ecto_sp3_F_contig1894_5483_1) or (Ecto_sp3_F_contig17085_4656_1) or (Ecto_sp3_F_contig6716_14792_1) or (Ecto_sp3_F_contig6558_14614_1) or (Ecto_sp3_F_contig20608_6147_1) or (Ecto_sp3_F_contig52196_12821_1) or (Ecto_sp3_F_contig821_16411_1) or (Ecto_sp3_F_contig1894_5483_1 and Ecto_sp3_F_contig52196_12821_1) or (Ecto_sp3_F_contig41017_10966_1 and Ecto_sp3_F_contig6558_14614_1) or (Ecto_sp3_F_contig3660_10193_1 and Ecto_sp3_F_contig645_14515_1) or (Ecto_sp3_F_contig2598_7807_1) or (Ecto_sp3_F_contig6716_14792_1 and Ecto_sp3_F_contig639_14436_1) | -
(3R)-3-Hydroxybutanoyl-[acyl-carrier-protein] hydro-lyase | a (3R)-3-hydroxyhexanoyl-[acp] -> a (2E)-hex-2-enoyl-[acp] + H2O | cytosol | - | Ecto_sp3_F_contig2813_8382_1 | -
trans hex-2-enoyl-[acp]-reductase | a (2E)-hex-2-enoyl-[acp] + NADH + H+ -> a hexanoyl-[acp] + NAD+ | cytosol | - | (Ecto_sp3_F_contig5063_12590_1) or (Ecto_sp3_F_contig1453_3262_1) | -
3-oxo-octanoyl-[acyl-carrier protein] synthase | a hexanoyl-[acp] + a malonyl-[acp] + H+ -> a 3-oxooctanoyl-[acp] + CO2 + a soluble [acyl-carrier protein] | cytosol | - | (Ecto_sp3_F_contig4234_11181_1) or (Ecto_sp3_F_contig16151_4189_1 and Ecto_sp3_F_contig5225_12830_1 and Ecto_sp3_F_contig6630_14695_1 and Ecto_sp3_F_contig5244_12858_1) or (Ecto_sp3_F_contig2926_8663_1) or (Ecto_sp3_F_contig11140_1010_1) or (Ecto_sp3_F_contig2926_8662_1) or (Ecto_sp3_F_contig4815_12194_1) or (Ecto_sp3_F_contig5524_13276_1) or (Ecto_sp3_F_contig8010_16192_1) or (Ecto_sp3_F_contig6630_14695_1) or (Ecto_sp3_F_contig5524_13276_1 and Ecto_sp3_F_contig2926_8662_1) | -
3-oxo-octanoyl-[acyl-carrier protein] reductase | a 3-oxooctanoyl-[acp] + NADPH + H+ -> a (3R)-3-hydroxyoctanoyl-[acp] + NADP+ | cytosol | - | (Ecto_sp3_F_contig1894_5483_1) or (Ecto_sp3_F_contig17085_4656_1) or (Ecto_sp3_F_contig6716_14792_1) or (Ecto_sp3_F_contig6558_14614_1) or (Ecto_sp3_F_contig20608_6147_1) or (Ecto_sp3_F_contig52196_12821_1) or (Ecto_sp3_F_contig821_16411_1) or (Ecto_sp3_F_contig1894_5483_1 and Ecto_sp3_F_contig52196_12821_1) or (Ecto_sp3_F_contig41017_10966_1 and Ecto_sp3_F_contig6558_14614_1) or (Ecto_sp3_F_contig3660_10193_1 and Ecto_sp3_F_contig645_14515_1) or (Ecto_sp3_F_contig2598_7807_1) or (Ecto_sp3_F_contig6716_14792_1 and Ecto_sp3_F_contig639_14436_1) | -
(3R)-3-hydroxyoctanoyl-[acyl-carrier protein] hydro-lyase (oct-2-enoyl-[acyl-carrier protein]-forming) | a (3R)-3-hydroxyoctanoyl-[acp] -> a (2E)-oct-2-enoyl-[acp] + H2O | cytosol | - | Ecto_sp3_F_contig2813_8382_1 | -
trans oct-2-enoyl-[acp] reductase | a (2E)-oct-2-enoyl-[acp] + NADH + H+ -> an octanoyl-[acp] + NAD+ | cytosol | - | (Ecto_sp3_F_contig5063_12590_1) or (Ecto_sp3_F_contig1453_3262_1) | -
3-oxo-decanoyl-[acyl-carrier protein] synthase | an octanoyl-[acp] + a malonyl-[acp] + H+ -> a 3-oxodecanoyl-[acp] + CO2 + a soluble [acyl-carrier protein] | cytosol | - | (Ecto_sp3_F_contig5524_13276_1) or (Ecto_sp3_F_contig2926_8662_1) or (Ecto_sp3_F_contig8010_16192_1) or (Ecto_sp3_F_contig5524_13276_1 and Ecto_sp3_F_contig2926_8662_1) | -
3-oxo-decanoyl-[acyl-carrier protein] reductase | a 3-oxodecanoyl-[acp] + NADPH + H+ -> a (3R)-3-hydroxydecanoyl-[acp] + NADP+ | cytosol | - | (Ecto_sp3_F_contig20608_6147_1) or (Ecto_sp3_F_contig17085_4656_1) or (Ecto_sp3_F_contig1894_5483_1) or (Ecto_sp3_F_contig6716_14792_1 and Ecto_sp3_F_contig639_14436_1) or (Ecto_sp3_F_contig6558_14614_1) or (Ecto_sp3_F_contig1894_5483_1 and Ecto_sp3_F_contig52196_12821_1) or (Ecto_sp3_F_contig6716_14792_1) or (Ecto_sp3_F_contig52196_12821_1) or (Ecto_sp3_F_contig41017_10966_1 and Ecto_sp3_F_contig6558_14614_1) or (Ecto_sp3_F_contig821_16411_1) or (Ecto_sp3_F_contig3660_10193_1 and Ecto_sp3_F_contig645_14515_1) or (Ecto_sp3_F_contig2598_7807_1) | -
(3R)-3-hydroxydecanoyl-[acyl-carrier protein] hydro-lyase | a (3R)-3-hydroxydecanoyl-[acp] -> a (2E)-dec-2-enoyl-[acp] + H2O | cytosol | - | Ecto_sp3_F_contig2813_8382_1 | -
trans-Δ2-decenoyl-[acp]-reductase | a (2E)-dec-2-enoyl-[acp] + NADH + H+ -> a decanoyl-[acp] + NAD+ | cytosol | - | (Ecto_sp3_F_contig5063_12590_1) or (Ecto_sp3_F_contig1453_3262_1) | -
3-oxo-dodecanoyl-[acyl-carrier protein] synthase | a decanoyl-[acp] + a malonyl-[acp] + H+ -> a 3-oxododecanoyl-[acp] + CO2 + a soluble [acyl-carrier protein] | cytosol | - | (Ecto_sp3_F_contig5524_13276_1) or (Ecto_sp3_F_contig2926_8662_1) or (Ecto_sp3_F_contig8010_16192_1) or (Ecto_sp3_F_contig5524_13276_1 and Ecto_sp3_F_contig2926_8662_1) | -
3-oxo-dodecanoyl-[acyl-carrier protein] reductase | a 3-oxododecanoyl-[acp] + NADPH + H+ -> a (3R)-3-hydroxydodecanoyl-[acp] + NADP+ | cytosol | - | (Ecto_sp3_F_contig6716_14792_1) or (Ecto_sp3_F_contig17085_4656_1) or (Ecto_sp3_F_contig1894_5483_1) or (Ecto_sp3_F_contig6558_14614_1) or (Ecto_sp3_F_contig821_16411_1) or (Ecto_sp3_F_contig1894_5483_1 and Ecto_sp3_F_contig52196_12821_1) or (Ecto_sp3_F_contig41017_10966_1 and Ecto_sp3_F_contig6558_14614_1) or (Ecto_sp3_F_contig20608_6147_1) or (Ecto_sp3_F_contig3660_10193_1 and Ecto_sp3_F_contig645_14515_1) or (Ecto_sp3_F_contig2598_7807_1) or (Ecto_sp3_F_contig6716_14792_1 and Ecto_sp3_F_contig639_14436_1) or (Ecto_sp3_F_contig52196_12821_1) | -
(3R)-3-Hydroxybutanoyl-[acyl-carrier-protein] hydro-lyase | a (3R)-3-hydroxydodecanoyl-[acp] -> a (2E)-dodec-2-enoyl-[acp] + H2O | cytosol | - | Ecto_sp3_F_contig2813_8382_1 | -
trans dodec-2-enoyl-[acp] reductase | a (2E)-dodec-2-enoyl-[acp] + NADH + H+ -> a dodecanoyl-[acp] + NAD+ | cytosol | - | (Ecto_sp3_F_contig5063_12590_1) or (Ecto_sp3_F_contig1453_3262_1) | -

Subsystem: streptorubin B biosynthesis